Biosynthesis of amino acids - Salmonella enterica subsp. enterica serovar Typhimurium 138736
KEGG pathway seni01230
Organism: Salmonella enterica subsp. enterica serovar Typhimurium 138736 (Prokaryotes > Bacteria > Enterobacteria > Salmonella)
The steps and any description are KEGG's general ones. This genome's genes are matched to them by orthology.
Class: Pathway map

This map presents a modular architecture of the biosynthesis pathways of twenty amino acids, which may be viewed as consisting of the core part and its extensions. The core part is the KEGG module for conversion of three-carbon compounds from glyceraldehyde-3P to pyruvate, together with the pathways around serine and glycine. This KEGG module is the most conserved one in the KEGG MODULE database and is found in almost all the completely sequenced genomes. The extensions are the pathways containing the reaction modules RM001, RM033, RM032, and RM002 for biosynthesis of branched-chain amino acids (left) and basic amino acids (bottom), and the pathways for biosynthesis of histidine and aromatic amino acids (top right). It is interesting to note that the so-called essential amino acids that cannot be synthesized in human and other organisms generally appear in these extensions. Furthermore, the bottom extension of basic amino acids appears to be most divergent containing multiple pathways for lysine biosynthesis and multiple gene sets for arginine biosynthesis.

Valine/isoleucine biosynthesis, pyruvate => valine / 2-oxobutanoate => isoleucine (module M00019, complete in this genome):
(1) Pyruvate => (S)-2-Acetolactate. (S)-2-Acetolactate + CO2 <=> 2 Pyruvate (R00226, EC 2.2.1.6). Catalysed by acetolactate synthase I/II/III large subunit: CY43_00570, CY43_19690, CY43_20435; acetolactate synthase I/III small subunit: ilvH (CY43_00575), CY43_19685; acetolactate synthase II small subunit: ilvM (CY43_20440).
(2) (S)-2-Acetolactate <=> 3-Hydroxy-3-methyl-2-oxobutanoic acid (R05071, EC 1.1.1.86). Catalysed by ketol-acid reductoisomerase: CY43_20475.
(3) 3-Hydroxy-3-methyl-2-oxobutanoic acid => (R)-2,3-Dihydroxy-3-methylbutanoate. (R)-2,3-Dihydroxy-3-methylbutanoate + NADP+ <=> 3-Hydroxy-3-methyl-2-oxobutanoic acid + NADPH + H+ (R04440, EC 1.1.1.86). Catalysed by ketol-acid reductoisomerase: CY43_20475.
- Alternative to steps 2-3: (S)-2-Acetolactate => (R)-2,3-Dihydroxy-3-methylbutanoate. (R)-2,3-Dihydroxy-3-methylbutanoate + NADP+ <=> (S)-2-Acetolactate + NADPH + H+ (R04439, EC 1.1.1.86). Catalysed by ketol-acid reductoisomerase: CY43_20475.
(4) (R)-2,3-Dihydroxy-3-methylbutanoate => 3-Methyl-2-oxobutanoic acid. (R)-2,3-Dihydroxy-3-methylbutanoate <=> 3-Methyl-2-oxobutanoic acid + H2O (R04441, EC 4.2.1.9). Catalysed by dihydroxy-acid dehydratase: CY43_18345, CY43_20450.
(5) 3-Methyl-2-oxobutanoic acid <=> L-Valine. L-Valine + 2-Oxoglutarate <=> 3-Methyl-2-oxobutanoic acid + L-Glutamate (R01214, EC 2.6.1.42). Catalysed by branched-chain amino acid aminotransferase: CY43_20445.
(6) New starting compound: 2-Oxobutanoate => (S)-2-Aceto-2-hydroxybutanoate. Pyruvate + 2-Oxobutanoate <=> (S)-2-Aceto-2-hydroxybutanoate + CO2 (R08648, EC 2.2.1.6). Catalysed by acetolactate synthase I/II/III large subunit: CY43_00570, CY43_19690, CY43_20435; acetolactate synthase I/III small subunit: ilvH, CY43_19685; acetolactate synthase II small subunit: ilvM.
(7) (S)-2-Aceto-2-hydroxybutanoate <=> (R)-3-Hydroxy-3-methyl-2-oxopentanoate (R05069, EC 1.1.1.86). Catalysed by ketol-acid reductoisomerase: CY43_20475.
(8) (R)-3-Hydroxy-3-methyl-2-oxopentanoate => (R)-2,3-Dihydroxy-3-methylpentanoate. (R)-2,3-Dihydroxy-3-methylpentanoate + NADP+ <=> (R)-3-Hydroxy-3-methyl-2-oxopentanoate + NADPH + H+ (R05068, EC 1.1.1.86). Catalysed by ketol-acid reductoisomerase: CY43_20475.
(9) (R)-2,3-Dihydroxy-3-methylpentanoate => (S)-3-Methyl-2-oxopentanoic acid. (R)-2,3-Dihydroxy-3-methylpentanoate <=> (S)-3-Methyl-2-oxopentanoic acid + H2O (R05070, EC 4.2.1.9). Catalysed by dihydroxy-acid dehydratase: CY43_18345, CY43_20450.
(10) (S)-3-Methyl-2-oxopentanoic acid <=> L-Isoleucine. L-Isoleucine + 2-Oxoglutarate <=> (S)-3-Methyl-2-oxopentanoic acid + L-Glutamate (R02199, EC 2.6.1.42). Catalysed by branched-chain amino acid aminotransferase: CY43_20445.

Lysine biosynthesis, succinyl-DAP pathway, aspartate => lysine (module M00016, complete in this genome):
(1) L-Aspartate => 4-Phospho-L-aspartate. ATP + L-Aspartate <=> ADP + 4-Phospho-L-aspartate (R00480, EC 2.7.2.4). Catalysed by aspartate kinase: CY43_22040; bifunctional aspartokinase / homoserine dehydrogenase 1: thrA (CY43_00005); bifunctional aspartokinase / homoserine dehydrogenase 2: metL (CY43_21440).
(2) 4-Phospho-L-aspartate => L-Aspartate 4-semialdehyde. L-Aspartate 4-semialdehyde + Orthophosphate + NADP+ <=> 4-Phospho-L-aspartate + NADPH + H+ (R02291, EC 1.2.1.11). Catalysed by aspartate-semialdehyde dehydrogenase: CY43_18385.
(3) L-Aspartate 4-semialdehyde => (2S,4S)-4-Hydroxy-2,3,4,5-tetrahydrodipicolinate. L-Aspartate 4-semialdehyde + Pyruvate <=> (2S,4S)-4-Hydroxy-2,3,4,5-tetrahydrodipicolinate + H2O (R10147, EC 4.3.3.7). Catalysed by 4-hydroxy-tetrahydrodipicolinate synthase: CY43_13300.
(4) (2S,4S)-4-Hydroxy-2,3,4,5-tetrahydrodipicolinate => 2,3,4,5-Tetrahydrodipicolinate. 2,3,4,5-Tetrahydrodipicolinate + NAD+ + H2O <=> (2S,4S)-4-Hydroxy-2,3,4,5-tetrahydrodipicolinate + NADH + H+ (R04198, EC 1.17.1.8). Catalysed by 4-hydroxy-tetrahydrodipicolinate reductase: CY43_00315. Alternatively: 2,3,4,5-Tetrahydrodipicolinate + NADP+ + H2O <=> (2S,4S)-4-Hydroxy-2,3,4,5-tetrahydrodipicolinate + NADPH + H+ (R04199, EC 1.17.1.8). Catalysed by 4-hydroxy-tetrahydrodipicolinate reductase: CY43_00315.
(5) 2,3,4,5-Tetrahydrodipicolinate => N-Succinyl-2-L-amino-6-oxoheptanedioate. Succinyl-CoA + 2,3,4,5-Tetrahydrodipicolinate + H2O <=> CoA + N-Succinyl-2-L-amino-6-oxoheptanedioate (R04365, EC 2.3.1.117). Catalysed by 2,3,4,5-tetrahydropyridine-2,6-dicarboxylate N-succinyltransferase: dapD (CY43_01070).
(6) N-Succinyl-2-L-amino-6-oxoheptanedioate => N-Succinyl-LL-2,6-diaminoheptanedioate. N-Succinyl-LL-2,6-diaminoheptanedioate + 2-Oxoglutarate <=> N-Succinyl-2-L-amino-6-oxoheptanedioate + L-Glutamate (R04475, EC 2.6.1.17). Catalysed by acetylornithine/N-succinyldiaminopimelate aminotransferase: argD (CY43_18035).
(7) N-Succinyl-LL-2,6-diaminoheptanedioate => LL-2,6-Diaminoheptanedioate. N-Succinyl-LL-2,6-diaminoheptanedioate + H2O <=> Succinate + LL-2,6-Diaminoheptanedioate (R02734, EC 3.5.1.18). Catalysed by succinyl-diaminopimelate desuccinylase: CY43_13270.
(8) LL-2,6-Diaminoheptanedioate <=> meso-2,6-Diaminoheptanedioate (R02735, EC 5.1.1.7). Catalysed by diaminopimelate epimerase: dapF (CY43_20655).
(9) meso-2,6-Diaminoheptanedioate => L-Lysine. meso-2,6-Diaminoheptanedioate <=> L-Lysine + CO2 (R00451, EC 4.1.1.20). Catalysed by diaminopimelate decarboxylase: CY43_15710.

Methionine biosynthesis, aspartate => homoserine => methionine (module M00017, complete in this genome):
(1) L-Aspartate => 4-Phospho-L-aspartate. Reaction R00480 (CY43_22040, thrA, metL), as in step 1 of module M00016.
(2) 4-Phospho-L-aspartate => L-Aspartate 4-semialdehyde. Reaction R02291 (CY43_18385), as in step 2 of module M00016.
(3) L-Aspartate 4-semialdehyde => L-Homoserine. L-Homoserine + NAD+ <=> L-Aspartate 4-semialdehyde + NADH + H+ (R01773, EC 1.1.1.3). Catalysed by bifunctional aspartokinase / homoserine dehydrogenase 1: thrA; bifunctional aspartokinase / homoserine dehydrogenase 2: metL. Alternatively: L-Homoserine + NADP+ <=> L-Aspartate 4-semialdehyde + NADPH + H+ (R01775, EC 1.1.1.3). Catalysed by bifunctional aspartokinase / homoserine dehydrogenase 1: thrA; bifunctional aspartokinase / homoserine dehydrogenase 2: metL.
(4) L-Homoserine => O-Succinyl-L-homoserine. Succinyl-CoA + L-Homoserine <=> CoA + O-Succinyl-L-homoserine (R01777, EC 2.3.1.46). Catalysed by homoserine O-succinyltransferase/O-acetyltransferase: CY43_21835.
(5) O-Succinyl-L-homoserine => L-Cystathionine. O-Succinyl-L-homoserine + L-Cysteine <=> L-Cystathionine + Succinate (R03260, EC 2.5.1.48). Catalysed by cystathionine gamma-synthase: CY43_21435.
(6) From the product of step 3: L-Homoserine => O-Phospho-L-homoserine. ATP + L-Homoserine <=> ADP + O-Phospho-L-homoserine (R01771, EC 2.7.1.39). Catalysed by homoserine kinase: CY43_00010.
(7) O-Phospho-L-homoserine => L-Cystathionine. Reaction R13363. No gene is listed for this step.
(8) L-Cystathionine => L-Homocysteine. L-Cystathionine + H2O <=> L-Homocysteine + Ammonia + Pyruvate (R01286, EC 4.4.1.13). Catalysed by cysteine-S-conjugate beta-lyase: CY43_16475; cysteine-S-conjugate beta-lyase: CY43_07950.
(9) L-Homocysteine => L-Methionine. 5-Methyltetrahydrofolate + L-Homocysteine <=> Tetrahydrofolate + L-Methionine (R00946, EC 2.1.1.13). Catalysed by 5-methyltetrahydrofolate--homocysteine methyltransferase: metH (CY43_21870). Alternatively: 5-Methyltetrahydropteroyltri-L-glutamate + L-Homocysteine <=> Tetrahydropteroyltri-L-glutamate + L-Methionine (R04405, EC 2.1.1.14). Catalysed by 5-methyltetrahydropteroyltriglutamate--homocysteine methyltransferase: CY43_20745.

Histidine biosynthesis, PRPP => histidine (module M00026, complete in this genome):
(1) 5-Phospho-alpha-D-ribose 1-diphosphate => 1-(5-Phospho-D-ribosyl)-ATP. 1-(5-Phospho-D-ribosyl)-ATP + Diphosphate <=> ATP + 5-Phospho-alpha-D-ribose 1-diphosphate (R01071, EC 2.4.2.17). Catalysed by ATP phosphoribosyltransferase: hisG (CY43_11170).
(2) 1-(5-Phospho-D-ribosyl)-ATP => Phosphoribosyl-AMP. 1-(5-Phospho-D-ribosyl)-ATP + H2O <=> Phosphoribosyl-AMP + Diphosphate (R04035, EC 3.6.1.31). Catalysed by phosphoribosyl-AMP cyclohydrolase / phosphoribosyl-ATP pyrophosphohydrolase: CY43_11205.
(3) Phosphoribosyl-AMP => 5-(5-Phospho-D-ribosylaminoformimino)-1-(5-phosphoribosyl)-imidazole-4-carboxamide. Phosphoribosyl-AMP + H2O <=> 5-(5-Phospho-D-ribosylaminoformimino)-1-(5-phosphoribosyl)-imidazole-4-carboxamide (R04037, EC 3.5.4.19). Catalysed by phosphoribosyl-AMP cyclohydrolase / phosphoribosyl-ATP pyrophosphohydrolase: CY43_11205.
(4) 5-(5-Phospho-D-ribosylaminoformimino)-1-(5-phosphoribosyl)-imidazole-4-carboxamide <=> N-(5'-Phospho-D-1'-ribulosylformimino)-5-amino-1-(5''-phospho-D-ribosyl)-4-imidazolecarboxamide (R04640, EC 5.3.1.16). Catalysed by phosphoribosylformimino-5-aminoimidazole carboxamide ribotide isomerase: CY43_11195.
(5) N-(5'-Phospho-D-1'-ribulosylformimino)-5-amino-1-(5''-phospho-D-ribosyl)-4-imidazolecarboxamide => D-erythro-1-(Imidazol-4-yl)glycerol 3-phosphate. N-(5'-Phospho-D-1'-ribulosylformimino)-5-amino-1-(5''-phospho-D-ribosyl)-4-imidazolecarboxamide + L-Glutamine <=> D-erythro-1-(Imidazol-4-yl)glycerol 3-phosphate + 1-(5'-Phosphoribosyl)-5-amino-4-imidazolecarboxamide + L-Glutamate (R04558, EC 4.3.2.10). Catalysed by imidazole glycerol-phosphate synthase subunit HisF: CY43_11200; imidazole glycerol-phosphate synthase subunit HisH: hisH (CY43_11190).
(6) D-erythro-1-(Imidazol-4-yl)glycerol 3-phosphate => 3-(Imidazol-4-yl)-2-oxopropyl phosphate. D-erythro-1-(Imidazol-4-yl)glycerol 3-phosphate <=> 3-(Imidazol-4-yl)-2-oxopropyl phosphate + H2O (R03457, EC 4.2.1.19). Catalysed by imidazoleglycerol-phosphate dehydratase / histidinol-phosphatase: CY43_11185.
(7) 3-(Imidazol-4-yl)-2-oxopropyl phosphate => L-Histidinol phosphate. L-Histidinol phosphate + 2-Oxoglutarate <=> 3-(Imidazol-4-yl)-2-oxopropyl phosphate + L-Glutamate (R03243, EC 2.6.1.9). Catalysed by histidinol-phosphate aminotransferase: CY43_11180.
(8) L-Histidinol phosphate => L-Histidinol. L-Histidinol phosphate + H2O <=> L-Histidinol + Orthophosphate (R03013, EC 3.1.3.15). Catalysed by imidazoleglycerol-phosphate dehydratase / histidinol-phosphatase: CY43_11185.
(9) L-Histidinol => L-Histidinal. L-Histidinol + NAD+ <=> L-Histidinal + NADH + H+ (R03012, EC 1.1.1.23). Catalysed by histidinol dehydrogenase: hisD (CY43_11175).
(10) L-Histidinal => L-Histidine. L-Histidinal + H2O + NAD+ <=> L-Histidine + NADH + H+ (R01163, EC 1.1.1.23). Catalysed by histidinol dehydrogenase: hisD.

Shikimate pathway, phosphoenolpyruvate + erythrose-4P => chorismate (module M00022, complete in this genome):
(1) Phosphoenolpyruvate + D-Erythrose 4-phosphate => 2-Dehydro-3-deoxy-D-arabino-heptonate 7-phosphate. Phosphoenolpyruvate + D-Erythrose 4-phosphate + H2O <=> 2-Dehydro-3-deoxy-D-arabino-heptonate 7-phosphate + Orthophosphate (R01826, EC 2.5.1.54). Catalysed by 3-deoxy-7-phosphoheptulonate synthase: CY43_04100, CY43_06855, CY43_14205.
(2) 2-Dehydro-3-deoxy-D-arabino-heptonate 7-phosphate => 3-Dehydroquinate. 2-Dehydro-3-deoxy-D-arabino-heptonate 7-phosphate <=> 3-Dehydroquinate + Orthophosphate (R03083, EC 4.2.3.4). Catalysed by 3-dehydroquinate synthase: aroB (CY43_18125).
(3) 3-Dehydroquinate => 3-Dehydroshikimate. 3-Dehydroquinate <=> 3-Dehydroshikimate + H2O (R03084, EC 4.2.1.10). Catalysed by 3-dehydroquinate dehydratase I: CY43_06915.
(4) 3-Dehydroshikimate => Shikimate. Shikimate + NADP+ <=> 3-Dehydroshikimate + NADPH + H+ (R02413, EC 1.1.1.25). Catalysed by shikimate dehydrogenase: CY43_17710, CY43_20225.
(5) Shikimate => Shikimate 3-phosphate. ATP + Shikimate <=> ADP + Shikimate 3-phosphate (R02412, EC 2.7.1.71). Catalysed by shikimate kinase: CY43_02265, aroK (CY43_18130).
(6) Shikimate 3-phosphate => 5-O-(1-Carboxyvinyl)-3-phosphoshikimate. Phosphoenolpyruvate + Shikimate 3-phosphate <=> Orthophosphate + 5-O-(1-Carboxyvinyl)-3-phosphoshikimate (R03460, EC 2.5.1.19). Catalysed by 3-phosphoshikimate 1-carboxyvinyltransferase: CY43_05000.
(7) 5-O-(1-Carboxyvinyl)-3-phosphoshikimate => Chorismate. 5-O-(1-Carboxyvinyl)-3-phosphoshikimate <=> Chorismate + Orthophosphate (R01714, EC 4.2.3.5). Catalysed by chorismate synthase: CY43_12755.

Glycolysis, core module involving three-carbon compounds (module M00002, complete in this genome):
(1) Glycerone phosphate <=> D-Glyceraldehyde 3-phosphate. D-Glyceraldehyde 3-phosphate <=> Glycerone phosphate (R01015, EC 5.3.1.1). Catalysed by triosephosphate isomerase (TIM): CY43_21340.
(2) D-Glyceraldehyde 3-phosphate <=> 3-Phospho-D-glyceroyl phosphate. D-Glyceraldehyde 3-phosphate + Orthophosphate + NAD+ <=> 3-Phospho-D-glyceroyl phosphate + NADH + H+ (R01061, EC 1.2.1.12). Catalysed by glyceraldehyde 3-phosphate dehydrogenase (phosphorylating): CY43_06570.
(3) 3-Phospho-D-glyceroyl phosphate <=> 3-Phospho-D-glycerate. ATP + 3-Phospho-D-glycerate <=> ADP + 3-Phospho-D-glyceroyl phosphate (R01512, EC 2.7.2.3). Catalysed by phosphoglycerate kinase: CY43_16005.
(4) 3-Phospho-D-glycerate <=> 2-Phospho-D-glycerate. 2-Phospho-D-glycerate <=> 3-Phospho-D-glycerate (R01518, EC 5.4.2.11, 5.4.2.12). Catalysed by 2,3-bisphosphoglycerate-dependent phosphoglycerate mutase: gpmA (CY43_04160); 2,3-bisphosphoglycerate-independent phosphoglycerate mutase: CY43_19220; 2,3-bisphosphoglycerate-dependent phosphoglycerate mutase: CY43_23855.
(5) 2-Phospho-D-glycerate <=> Phosphoenolpyruvate. 2-Phospho-D-glycerate <=> Phosphoenolpyruvate + H2O (R00658, EC 4.2.1.11). Catalysed by enolase 1/2/3: eno (CY43_15400).
(6) Phosphoenolpyruvate => Pyruvate. ATP + Pyruvate <=> ADP + Phosphoenolpyruvate (R00200, EC 2.7.1.40). Catalysed by pyruvate kinase: CY43_07010, CY43_09965.

Ornithine biosynthesis, glutamate => ornithine (module M00028, complete in this genome):
(1) L-Glutamate => N-Acetyl-L-glutamate. Acetyl-CoA + L-Glutamate <=> CoA + N-Acetyl-L-glutamate (R00259, EC 2.3.1.1). Catalysed by amino-acid N-acetyltransferase: CY43_15605.
(2) N-Acetyl-L-glutamate => N-Acetyl-L-glutamate 5-phosphate. ATP + N-Acetyl-L-glutamate <=> ADP + N-Acetyl-L-glutamate 5-phosphate (R02649, EC 2.7.2.8). Catalysed by acetylglutamate kinase: CY43_21545.
(3) N-Acetyl-L-glutamate 5-phosphate => N-Acetyl-L-glutamate 5-semialdehyde. N-Acetyl-L-glutamate 5-semialdehyde + Orthophosphate + NADP+ <=> N-Acetyl-L-glutamate 5-phosphate + NADPH + H+ (R03443, EC 1.2.1.38). Catalysed by N-acetyl-gamma-glutamyl-phosphate reductase: CY43_21540.
(4) N-Acetyl-L-glutamate 5-semialdehyde => N-Acetylornithine. N-Acetylornithine + 2-Oxoglutarate <=> N-Acetyl-L-glutamate 5-semialdehyde + L-Glutamate (R02283, EC 2.6.1.11). Catalysed by acetylornithine/N-succinyldiaminopimelate aminotransferase: argD.
(5) N-Acetylornithine => L-Ornithine. N-Acetylornithine + H2O <=> Acetate + L-Ornithine (R00669, EC 3.5.1.16). Catalysed by acetylornithine deacetylase: CY43_21535.

Pentose phosphate pathway, non-oxidative phase, fructose-6P => ribose-5P (module M00007, complete in this genome):
(1) D-Fructose 6-phosphate + D-Glyceraldehyde 3-phosphate <=> D-Erythrose 4-phosphate + D-Xylulose 5-phosphate (R01067, EC 2.2.1.1). Catalysed by transketolase: CY43_12525, CY43_12530, CY43_13225, CY43_16040.
(2) D-Erythrose 4-phosphate + D-Fructose 6-phosphate <=> Sedoheptulose 7-phosphate + D-Glyceraldehyde 3-phosphate. Sedoheptulose 7-phosphate + D-Glyceraldehyde 3-phosphate <=> D-Erythrose 4-phosphate + D-Fructose 6-phosphate (R08575, EC 2.2.1.2). Catalysed by transaldolase: CY43_00030, CY43_13220.
(3) Sedoheptulose 7-phosphate + D-Glyceraldehyde 3-phosphate <=> D-Ribose 5-phosphate + D-Xylulose 5-phosphate (R01641, EC 2.2.1.1). Catalysed by transketolase: CY43_12525, CY43_12530, CY43_13225, CY43_16040.
(4) D-Xylulose 5-phosphate <=> D-Ribulose 5-phosphate. D-Ribulose 5-phosphate <=> D-Xylulose 5-phosphate (R01529, EC 5.1.3.1). Catalysed by ribulose-phosphate 3-epimerase: CY43_18110, CY43_21335.
(5) D-Ribulose 5-phosphate <=> D-Ribose 5-phosphate. D-Ribose 5-phosphate <=> D-Ribulose 5-phosphate (R01056, EC 5.3.1.6). Catalysed by ribose 5-phosphate isomerase A: CY43_15970.

Formaldehyde assimilation, ribulose monophosphate pathway (module M00345, complete in this genome):
(1) D-Ribulose 5-phosphate + Formaldehyde <=> D-arabino-Hex-3-ulose 6-phosphate (R05338, EC 4.1.2.43). Catalysed by 3-hexulose-6-phosphate synthase: CY43_14395.
(2) D-arabino-Hex-3-ulose 6-phosphate <=> D-Fructose 6-phosphate (R05339, EC 5.3.1.27). Catalysed by 6-phospho-3-hexuloisomerase: CY43_14400.
(3) D-Fructose 6-phosphate <=> D-Fructose 1,6-bisphosphate. ATP + D-Fructose 6-phosphate <=> ADP + D-Fructose 1,6-bisphosphate (R00756, EC 2.7.1.11). Catalysed by 6-phosphofructokinase 1: CY43_21245; 6-phosphofructokinase 2: CY43_06755.
(4) D-Fructose 1,6-bisphosphate <=> D-Glyceraldehyde 3-phosphate. D-Fructose 1,6-bisphosphate <=> Glycerone phosphate + D-Glyceraldehyde 3-phosphate (R01068, EC 4.1.2.13). Catalysed by fructose-bisphosphate aldolase, class II: CY43_16000; fructose-bisphosphate aldolase, class I: CY43_11525.

Serine biosynthesis, glycerate-3P => serine (module M00020, complete in this genome):
(1) 3-Phospho-D-glycerate <=> 3-Phosphonooxypyruvate. 3-Phospho-D-glycerate + NAD+ <=> 3-Phosphonooxypyruvate + NADH + H+ (R01513, EC 1.1.1.95). Catalysed by D-3-phosphoglycerate dehydrogenase / 2-oxoglutarate reductase: CY43_15965.
(2) 3-Phosphonooxypyruvate <=> O-Phospho-L-serine. O-Phospho-L-serine + 2-Oxoglutarate <=> 3-Phosphonooxypyruvate + L-Glutamate (R04173, EC 2.6.1.52). Catalysed by phosphoserine aminotransferase: CY43_04995.
(3) O-Phospho-L-serine => L-Serine. O-Phospho-L-serine + H2O <=> L-Serine + Orthophosphate (R00582, EC 3.1.3.3). Catalysed by phosphoserine phosphatase: serB (CY43_23820).

Phenylalanine biosynthesis, chorismate => phenylpyruvate => phenylalanine (module M00024, complete in this genome):
(1) Chorismate <=> Prephenate (R01715, EC 5.4.99.5). Catalysed by chorismate mutase: CY43_06460; chorismate mutase / prephenate dehydratase: pheA (CY43_14190); chorismate mutase / prephenate dehydrogenase: tyrA (CY43_14200).
(2) Prephenate => Phenylpyruvate. Prephenate <=> Phenylpyruvate + H2O + CO2 (R01373, EC 4.2.1.51). Catalysed by chorismate mutase / prephenate dehydratase: pheA.
(3) Phenylpyruvate => L-Phenylalanine. L-Phenylalanine + 2-Oxoglutarate <=> Phenylpyruvate + L-Glutamate (R00694, EC 2.6.1.1, 2.6.1.57, 2.6.1.9). Catalysed by aspartate aminotransferase: CY43_05100; histidinol-phosphate aminotransferase: CY43_11180; aromatic-amino-acid transaminase: CY43_22180.

Tyrosine biosynthesis, chorismate => HPP => tyrosine (module M00025, complete in this genome):
(1) Chorismate => Prephenate. Reaction R01715 (CY43_06460, pheA, tyrA), as in step 1 of module M00024.
(2) Prephenate => 3-(4-Hydroxyphenyl)pyruvate. Prephenate + NAD+ <=> 3-(4-Hydroxyphenyl)pyruvate + CO2 + NADH + H+ (R01728, EC 1.3.1.12). Catalysed by chorismate mutase / prephenate dehydrogenase: tyrA.
(3) 3-(4-Hydroxyphenyl)pyruvate => L-Tyrosine. L-Tyrosine + 2-Oxoglutarate <=> 3-(4-Hydroxyphenyl)pyruvate + L-Glutamate (R00734, EC 2.6.1.1, 2.6.1.57, 2.6.1.9). Catalysed by aspartate aminotransferase: CY43_05100; histidinol-phosphate aminotransferase: CY43_11180; aromatic-amino-acid transaminase: CY43_22180.

Citrate cycle, first carbon oxidation, oxaloacetate => 2-oxoglutarate (module M00010, complete in this genome):
(1) Oxaloacetate + Acetyl-CoA => Citrate. Citrate + CoA <=> Acetyl-CoA + H2O + Oxaloacetate (R00351, EC 2.3.3.1, 2.3.3.5). Catalysed by citrate synthase: gltA (CY43_03940); 2-methylcitrate synthase: CY43_02165.
(2) Citrate => Isocitrate. Citrate <=> cis-Aconitate + H2O (R01325, EC 4.2.1.3). Catalysed by aconitate hydratase 2 / 2-methylisocitrate dehydratase: CY43_00795; aconitate hydratase A / 2-methylisocitrate dehydratase: CY43_08745. Then: Isocitrate <=> cis-Aconitate + H2O (R01900, EC 4.2.1.3). Catalysed by aconitate hydratase 2 / 2-methylisocitrate dehydratase: CY43_00795; aconitate hydratase A / 2-methylisocitrate dehydratase: CY43_08745. Alternatively: Citrate <=> Isocitrate (R01324, EC 4.2.1.3). Catalysed by aconitate hydratase 2 / 2-methylisocitrate dehydratase: CY43_00795; aconitate hydratase A / 2-methylisocitrate dehydratase: CY43_08745.
(3) Isocitrate => 2-Oxoglutarate. Isocitrate + NADP+ <=> Oxalosuccinate + NADPH + H+ (R01899, EC 1.1.1.42). Catalysed by isocitrate dehydrogenase: CY43_06315. Then: Oxalosuccinate <=> 2-Oxoglutarate + CO2 (R00268, EC 1.1.1.42). Catalysed by isocitrate dehydrogenase: CY43_06315. Alternatively: Isocitrate + NADP+ <=> 2-Oxoglutarate + CO2 + NADPH + H+ (R00267, EC 1.1.1.42). Catalysed by isocitrate dehydrogenase: CY43_06315.

Proline biosynthesis, glutamate => proline (module M00015, complete in this genome):
(1) L-Glutamate => L-Glutamyl 5-phosphate. ATP + L-Glutamate <=> ADP + L-Glutamyl 5-phosphate (R00239, EC 2.7.2.11). Catalysed by glutamate 5-kinase: CY43_01625.
(2) L-Glutamyl 5-phosphate => L-Glutamate 5-semialdehyde. L-Glutamate 5-semialdehyde + Orthophosphate + NADP+ <=> L-Glutamyl 5-phosphate + NADPH + H+ (R03313, EC 1.2.1.41). Catalysed by glutamate-5-semialdehyde dehydrogenase: CY43_01630.
(3) L-Glutamate 5-semialdehyde => (S)-1-Pyrroline-5-carboxylate. L-Glutamate 5-semialdehyde <=> (S)-1-Pyrroline-5-carboxylate + H2O (R03314). Non-enzymatic.
(4) (S)-1-Pyrroline-5-carboxylate => L-Proline. L-Proline + NADP+ <=> (S)-1-Pyrroline-5-carboxylate + NADPH + H+ (R01251, EC 1.5.1.2). Catalysed by pyrroline-5-carboxylate reductase: CY43_02255.

Arginine biosynthesis, ornithine => arginine (module M00844, complete in this genome):
(1) Carbamoyl phosphate + L-Ornithine => L-Citrulline. Carbamoyl phosphate + L-Ornithine <=> Orthophosphate + L-Citrulline (R01398, EC 2.1.3.3). Catalysed by ornithine carbamoyltransferase: CY43_23255, CY43_23275.
(2) L-Citrulline + L-Aspartate => N-(L-Arginino)succinate. ATP + L-Citrulline + L-Aspartate <=> AMP + Diphosphate + N-(L-Arginino)succinate (R01954, EC 6.3.4.5). Catalysed by argininosuccinate synthase: CY43_17130.
(3) N-(L-Arginino)succinate => L-Arginine + Fumarate. N-(L-Arginino)succinate <=> Fumarate + L-Arginine (R01086, EC 4.3.2.1). Catalysed by argininosuccinate lyase: CY43_21550.

Cysteine biosynthesis, serine => cysteine (module M00021, complete in this genome):
(1) L-Serine => O-Acetyl-L-serine. L-Serine + Acetyl-CoA <=> O-Acetyl-L-serine + CoA (R00586, EC 2.3.1.30). Catalysed by serine O-acetyltransferase: cysE (CY43_19195).
(2) O-Acetyl-L-serine + Hydrogen sulfide => L-Cysteine. O-Acetyl-L-serine + Hydrogen sulfide <=> L-Cysteine + Acetate (R00897, EC 2.5.1.47). Catalysed by cysteine synthase: CY43_13000.

Tryptophan biosynthesis, chorismate => tryptophan (module M00023, partly present):
(1) Chorismate => Anthranilate. Chorismate + Ammonia <=> Anthranilate + Pyruvate + H2O (R00985, EC 4.1.3.27). Catalysed by anthranilate synthase component I: CY43_08805. Alternatively: Chorismate + L-Glutamine <=> Anthranilate + Pyruvate + L-Glutamate (R00986, EC 4.1.3.27). Catalysed by anthranilate synthase component I: CY43_08805.
(2) Anthranilate => N-(5-Phospho-D-ribosyl)anthranilate. Reaction R01073. No gene is listed for this step.
(3) N-(5-Phospho-D-ribosyl)anthranilate <=> 1-(2-Carboxyphenylamino)-1-deoxy-D-ribulose 5-phosphate (R03509, EC 5.3.1.24). Catalysed by indole-3-glycerol phosphate synthase / phosphoribosylanthranilate isomerase: CY43_08815.
(4) 1-(2-Carboxyphenylamino)-1-deoxy-D-ribulose 5-phosphate => Indoleglycerol phosphate. 1-(2-Carboxyphenylamino)-1-deoxy-D-ribulose 5-phosphate <=> Indoleglycerol phosphate + CO2 + H2O (R03508, EC 4.1.1.48). Catalysed by indole-3-glycerol phosphate synthase / phosphoribosylanthranilate isomerase: CY43_08815.
(5) Indoleglycerol phosphate => L-Tryptophan. L-Serine + Indoleglycerol phosphate <=> L-Tryptophan + D-Glyceraldehyde 3-phosphate + H2O (R02722, EC 4.2.1.20). Catalysed by tryptophan synthase alpha chain: CY43_08825; tryptophan synthase beta chain: CY43_08820.

Isoleucine biosynthesis, pyruvate => 2-oxobutanoate (module M00535, partly present):
(1) Pyruvate => (R)-2-Methylmalate. Reaction R07399. No gene is listed for this step.
(2) (R)-2-Methylmalate => 2-Methylmaleate. (R)-2-Methylmalate <=> 2-Methylmaleate + H2O (R03896, EC 4.2.1.35). Catalysed by 3-isopropylmalate/(R)-2-methylmalate dehydratase large subunit: CY43_00550, CY43_01970; 3-isopropylmalate/(R)-2-methylmalate dehydratase small subunit: leuD (CY43_00545), CY43_01975.
(3) 2-Methylmaleate => D-erythro-3-Methylmalate. 2-Methylmaleate + H2O <=> D-erythro-3-Methylmalate (R03898, EC 4.2.1.35). Catalysed by 3-isopropylmalate/(R)-2-methylmalate dehydratase large subunit: CY43_00550, CY43_01970; 3-isopropylmalate/(R)-2-methylmalate dehydratase small subunit: leuD, CY43_01975.
(4) D-erythro-3-Methylmalate => 2-Oxobutanoate. 2-Oxobutanoate + CO2 + NADH + H+ <=> D-erythro-3-Methylmalate + NAD+ (R00994, EC 1.1.1.85). Catalysed by 3-isopropylmalate dehydrogenase: CY43_00555.

Cysteine biosynthesis, methionine => cysteine (module M00609, partly present):
(1) L-Methionine => S-Adenosyl-L-methionine. Orthophosphate + Diphosphate + S-Adenosyl-L-methionine <=> ATP + L-Methionine + H2O (R00177, EC 2.5.1.6). Catalysed by S-adenosylmethionine synthetase: CY43_16110.
(2) S-Adenosyl-L-methionine => S-Adenosyl-L-homocysteine. Reaction R10404. No gene is listed for this step.
(3) S-Adenosyl-L-homocysteine => S-Ribosyl-L-homocysteine. S-Adenosyl-L-homocysteine + H2O <=> S-Ribosyl-L-homocysteine + Adenine (R00194, EC 3.2.2.9). Catalysed by adenosylhomocysteine nucleosidase: CY43_01040.
(4) S-Ribosyl-L-homocysteine => L-Homocysteine. S-Ribosyl-L-homocysteine <=> (S)-4,5-Dihydroxypentane-2,3-dione + L-Homocysteine (R01291, EC 4.4.1.21). Catalysed by S-ribosylhomocysteine lyase: CY43_14725.
(5) L-Homocysteine => L-Cystathionine. Reaction R10305. No gene is listed for this step.
(6) L-Cystathionine => L-Cysteine. Reaction R01001. No gene is listed for this step.

Further reactions:
- N-Acetyl-L-citrulline => L-Citrulline. N-Acetyl-L-citrulline + H2O <=> Acetate + L-Citrulline (R09107, EC 3.5.1.16). Catalysed by acetylornithine deacetylase: CY43_21535.
- L-Threonine => 2-Oxobutanoate. L-Threonine <=> 2-Oxobutanoate + Ammonia (R00996, EC 4.3.1.19). Catalysed by threonine dehydratase: CY43_16905, CY43_20455.
- O-Phospho-L-homoserine => L-Threonine. O-Phospho-L-homoserine + H2O <=> L-Threonine + Orthophosphate (R01466, EC 4.2.3.1). Catalysed by threonine synthase: CY43_00015.
- Prephenate => L-Arogenate. Oxaloacetate + L-Arogenate <=> L-Aspartate + Prephenate (R01731, EC 2.6.1.57). Catalysed by aromatic-amino-acid transaminase: CY43_22180.
- L-Arogenate => L-Phenylalanine. L-Arogenate <=> L-Phenylalanine + H2O + CO2 (R00691, EC 4.2.1.51). Catalysed by chorismate mutase / prephenate dehydratase: pheA.
- D-Ribose 5-phosphate => 5-Phospho-alpha-D-ribose 1-diphosphate. ATP + D-Ribose 5-phosphate <=> AMP + 5-Phospho-alpha-D-ribose 1-diphosphate (R01049, EC 2.7.6.1). Catalysed by ribose-phosphate pyrophosphokinase: CY43_09095.
- 3-Methyl-2-oxobutanoic acid => alpha-Isopropylmalate. alpha-Isopropylmalate + CoA <=> Acetyl-CoA + 3-Methyl-2-oxobutanoic acid + H2O (R01213, EC 2.3.3.13). Catalysed by 2-isopropylmalate synthase: CY43_00560.
- alpha-Isopropylmalate => (2R,3S)-3-Isopropylmalate. (2R,3S)-3-Isopropylmalate <=> alpha-Isopropylmalate (R10170, EC 4.2.1.33). Catalysed by 3-isopropylmalate/(R)-2-methylmalate dehydratase large subunit: CY43_00550, CY43_01970; 3-isopropylmalate/(R)-2-methylmalate dehydratase small subunit: leuD, CY43_01975.
- (2R,3S)-3-Isopropylmalate => 4-Methyl-2-oxopentanoate. (2R,3S)-3-Isopropylmalate + NAD+ <=> 4-Methyl-2-oxopentanoate + CO2 + NADH + H+ (R10052, EC 1.1.1.85). Catalysed by 3-isopropylmalate dehydrogenase: CY43_00555.
- L-Aspartate <=> Oxaloacetate. L-Aspartate + 2-Oxoglutarate <=> Oxaloacetate + L-Glutamate (R00355, EC 2.6.1.1). Catalysed by aspartate aminotransferase: CY43_05100.
- L-Aspartate => L-Asparagine. ATP + L-Aspartate + Ammonia <=> AMP + Diphosphate + L-Asparagine (R00483, EC 6.3.1.1). Catalysed by aspartate--ammonia ligase: CY43_20325.
- L-Aspartate => L-Asparagine. ATP + L-Aspartate + L-Glutamine + H2O <=> AMP + Diphosphate + L-Asparagine + L-Glutamate (R00578, EC 6.3.5.4). Catalysed by asparagine synthase (glutamine-hydrolysing): asnB (CY43_03690).
- L-Glutamate => L-Glutamine. ATP + L-Glutamate + Ammonia <=> ADP + Orthophosphate + L-Glutamine (R00253, EC 6.3.1.2). Catalysed by glutamine synthetase: glnA (CY43_20950).
- L-Glutamine => L-Glutamate. 2 L-Glutamate + NADP+ <=> L-Glutamine + 2-Oxoglutarate + NADPH + H+ (R00114, EC 1.4.1.13). Catalysed by glutamate synthase (NADPH) large chain: gltB (CY43_17345); glutamate synthase (NADPH) small chain: CY43_17350.
- L-Threonine <=> Glycine. L-Threonine <=> Glycine + Acetaldehyde (R00751, EC 4.1.2.48). Catalysed by threonine aldolase: CY43_04790.
- Glycine <=> L-Serine. 5,10-Methylenetetrahydrofolate + Glycine + H2O <=> Tetrahydrofolate + L-Serine (R00945, EC 2.1.2.1). Catalysed by glycine hydroxymethyltransferase: CY43_13635.
- L-Serine => Pyruvate. L-Serine <=> Pyruvate + Ammonia (R00220, EC 4.3.1.17, 4.3.1.19). Catalysed by L-serine dehydratase: CY43_09325, CY43_11805, CY43_15500, CY43_16885; threonine dehydratase: CY43_16905, CY43_20455.
- 2-Oxoglutarate <=> L-Glutamate. L-Alanine + 2-Oxoglutarate <=> Pyruvate + L-Glutamate (R00258, EC 2.6.1.2). Catalysed by alanine-synthesizing transaminase: CY43_12480.
- (S)-1-Pyrroline-5-carboxylate => L-Proline. L-Proline + NAD+ <=> (S)-1-Pyrroline-5-carboxylate + NADH + H+ (R01248, EC 1.5.1.2). Catalysed by pyrroline-5-carboxylate reductase: CY43_02255.
- O-Phospho-L-serine => L-Cysteine. O-Phospho-L-serine + Hydrogen sulfide <=> L-Cysteine + Orthophosphate (R07274, EC 2.5.1.47). Catalysed by cysteine synthase: CY43_13000.
- O-Acetyl-L-serine => S-Sulfo-L-cysteine. O-Acetyl-L-serine + Thiosulfate <=> S-Sulfo-L-cysteine + Acetate (R03132, EC 2.5.1.144). Catalysed by S-sulfo-L-cysteine synthase (O-acetyl-L-serine-dependent): cysM (CY43_13055).
- L-Histidinol => L-Histidine. L-Histidinol + 2 NAD+ + H2O <=> L-Histidine + 2 NADH + 2 H+ (R01158, EC 1.1.1.23). Catalysed by histidinol dehydrogenase: hisD.
- L-Leucine <=> 4-Methyl-2-oxopentanoate. L-Leucine + 2-Oxoglutarate <=> 4-Methyl-2-oxopentanoate + L-Glutamate (R01090, EC 2.6.1.42). Catalysed by branched-chain amino acid aminotransferase: CY43_20445.

Modules complete in this genome:
- Valine/isoleucine biosynthesis, pyruvate => valine / 2-oxobutanoate => isoleucine (M00019)
- Serine biosynthesis, glycerate-3P => serine (M00020)
- Cysteine biosynthesis, serine => cysteine (M00021)
- Shikimate pathway, phosphoenolpyruvate + erythrose-4P => chorismate (M00022)
- Phenylalanine biosynthesis, chorismate => phenylpyruvate => phenylalanine (M00024)
- Tyrosine biosynthesis, chorismate => HPP => tyrosine (M00025)
- Histidine biosynthesis, PRPP => histidine (M00026)
- Ornithine biosynthesis, glutamate => ornithine (M00028)
- Formaldehyde assimilation, ribulose monophosphate pathway (M00345)
- Citrate cycle, first carbon oxidation, oxaloacetate => 2-oxoglutarate (M00010)
- Glycolysis, core module involving three-carbon compounds (M00002)
- PRPP biosynthesis, ribose-5P => PRPP (M00005)
- Pentose phosphate pathway, non-oxidative phase, fructose-6P => ribose-5P (M00007)
- Proline biosynthesis, glutamate => proline (M00015)
- Lysine biosynthesis, succinyl-DAP pathway, aspartate => lysine (M00016)
- Methionine biosynthesis, aspartate => homoserine => methionine (M00017)
- Threonine biosynthesis, aspartate => homoserine => threonine (M00018)
- Isoleucine biosynthesis, threonine => 2-oxobutanoate => isoleucine (M00570)
- Pentose phosphate pathway, archaea, fructose-6P => ribose-5P (M00580)
- Leucine biosynthesis, 2-oxoisovalerate => 2-oxoisocaproate (M00432)
- Arginine biosynthesis, ornithine => arginine (M00844)
